A KEGG organism pathway
Organism: Amycolatopsis sp. FBCC-B4732 (Prokaryotes > Bacteria > Actinomycetota > Amycolatopsis)
Derived from the reference map by orthology, which does not show that the pathway is active here.
Only part of this genome's gene assignments is listed here.

## Reactions
  15-cis-Phytoene => all-trans-Phytofluene. 15-cis-Phytoene + Acceptor <=> all-trans-Phytofluene + Reduced acceptor (R09692, EC 1.3.99.28, 1.3.99.29, 1.3.99.31). Catalysed by phytoene desaturase: crtI (MUY14_19355), crtI (MUY14_24830).
  all-trans-Phytofluene => all-trans-zeta-Carotene. all-trans-Phytofluene + Acceptor <=> all-trans-zeta-Carotene + Reduced acceptor (R04787, EC 1.3.99.28, 1.3.99.29, 1.3.99.31). Catalysed by phytoene desaturase: crtI.
  all-trans-zeta-Carotene => all-trans-Neurosporene. all-trans-zeta-Carotene + Reduced acceptor + Oxygen <=> all-trans-Neurosporene + 2 H2O + Acceptor (R04798, EC 1.3.99.26, 1.3.99.28, 1.3.99.31). Catalysed by phytoene desaturase: crtI.
  all-trans-Neurosporene => Lycopene. all-trans-Neurosporene + Reduced acceptor + Oxygen <=> Lycopene + Acceptor + 2 H2O (R04800, EC 1.3.99.26, 1.3.99.31). Catalysed by phytoene desaturase: crtI.

This pathway is Carotenoid biosynthesis - Amycolatopsis sp. FBCC-B4732.
KEGG pathway aprt00906
Class: Metabolism > Metabolism of terpenoids and polyketides
